Galactose metabolism in Streptococcus mutans serotype c (strain NN2025)
Subsystem of Path2Models BMID000000141910, a genome-scale metabolic model of Streptococcus mutans serotype c (strain NN2025). It holds 30 reactions and 30 genes.
The model assigns no subsystems; reactions are grouped by the KEGG pathway of their KEGG reaction, so a group may be only a fragment of its pathway. Arrows are two-way because the pipeline did not curate directions.

- alpha-D-glucose 6-phosphate(2-) ⇌ alpha-D-glucose 1-phosphate(2-) in the intracellular. alpha-D-Glucose 1-phosphate 1,6-phosphomutase (EC 5.4.2.10, 5.4.2.2, 5.4.2.5, 5.4.2.6, 5.4.2.8), encoded by SmuNN2025_0959 or MetaCyc_GH9C_1016_MONOMER.
- H(+) + diphosphate(3-) + UDP-D-glucose(2-) ⇌ H(+) + UTP (3-) + alpha-D-glucose 1-phosphate(2-) in the intracellular. UTP:alpha-D-glucose-1-phosphate uridylyltransferase (EC 2.7.7.9), encoded by SmuNN2025_1627 or MetaCyc_GH9C_1687_MONOMER.
- alpha-D-galactose 1-phosphate(2-) + UDP-D-glucose(2-) ⇌ alpha-D-glucose 1-phosphate(2-) + UDP-alpha-D-galactose in the intracellular. UDP-glucose:alpha-D-galactose-1-phosphate uridylyltransferase (EC 2.7.7.12), encoded by SmuNN2025_1128.
- UDP-D-glucose(2-) ⇌ UDP-alpha-D-galactose in the intracellular. UDP-glucose 4-epimerase (EC 5.1.3.2), encoded by SmuNN2025_1127 or SmuNN2025_1807 or MetaCyc_GH9C_1184_MONOMER or MetaCyc_GH9C_1885_MONOMER.
- H(+) + diphosphate(3-) + UDP-alpha-D-galactose ⇌ H(+) + UTP (3-) + alpha-D-galactose 1-phosphate(2-) in the intracellular. UTP:alpha-D-galactose-1-phosphate uridylyltransferase (EC 2.7.7.10), encoded by SmuNN2025_1128.
- H(+) + alpha-D-galactose 1-phosphate(2-) + ADP ⇌ ATP + D-galactopyranose in the intracellular. ATP:D-galactose 1-phosphotransferase (EC 2.7.1.6), encoded by SmuNN2025_1129.
- raffinose + D-galactopyranose ⇌ stachyose + H2O in the intracellular. R03634 (EC 3.2.1.22), encoded by SmuNN2025_1137.
- stachyose + H2O ⇌ beta-D-fructofuranose + manninotriose in the intracellular. Stachyose fructohydrolase (EC 3.2.1.26), encoded by SmuNN2025_0295.
- melibiose + D-galactopyranose ⇌ manninotriose + H2O in the intracellular. R05549 (EC 3.2.1.22), encoded by SmuNN2025_1137.
- H2O + raffinose ⇌ melibiose + beta-D-fructofuranose in the intracellular. Raffinose fructohydrolase (EC 3.2.1.26), encoded by SmuNN2025_0295.
- melibiose + H2O ⇌ D-glucopyranose + D-galactopyranose in the intracellular. melibiose galactohydrolase (EC 3.2.1.20, 3.2.1.22), encoded by SmuNN2025_1137.
- H2O + raffinose ⇌ sucrose + D-galactopyranose in the intracellular. Raffinose galactohydrolase (EC 3.2.1.22), encoded by SmuNN2025_1137.
- H2O + 3-beta-D-galactosyl-sn-glycerol ⇌ alditol + D-galactopyranose in the intracellular. Galactosylglycerol galactohydrolase (EC 3.2.1.22), encoded by SmuNN2025_1137.
- H2O + Epimelibiose ⇌ D-mannopyranose + D-galactopyranose in the intracellular. Epimelibiose galactohydrolase (EC 3.2.1.22), encoded by SmuNN2025_1137.
- H2O + 1-O-β-D-glucopyranosyl-D-mannitol ⇌ D-glucitol + D-galactopyranose in the intracellular. Melibiitol galactohydrolase (EC 3.2.1.22), encoded by SmuNN2025_1137.
- H2O + alpha-D-galactosyl-(1->3)-1D-myo-inositol ⇌ myo-inositol + D-galactopyranose in the intracellular. 3-O-alpha-D-Galactosyl-1D-myo-inositol galactohydrolase (EC 3.2.1.22), encoded by SmuNN2025_1137.
- 2 H(+) + D-tagatose 1,6-bisphosphate + UDP ⇌ UTP (3-) + D-tagatofuranose 6-phosphate(2-) in the intracellular. UTP:D-Tagatose 6-phosphate 1-phosphotransferase (EC 2.7.1.11), encoded by SmuNN2025_0855 or SmuNN2025_0616.
- H(+) + D-tagatose 1,6-bisphosphate + ADP ⇌ ATP + D-tagatofuranose 6-phosphate(2-) in the intracellular. ATP:D-tagatose-6-phosphate 1-phosphotransferase (EC 2.7.1.11, 2.7.1.144, 2.7.1.145, 2.7.1.56), encoded by SmuNN2025_0616 or SmuNN2025_0855 or MetaCyc_GH9C_669_MONOMER.
- 2 H(+) + D-tagatose 1,6-bisphosphate + CDP ⇌ CTP(3-) + D-tagatofuranose 6-phosphate(2-) in the intracellular. CTP:D-Tagatose 6-phosphate 1-phosphotransferase (EC 2.7.1.11), encoded by SmuNN2025_0855 or SmuNN2025_0616.
- 2 H(+) + D-tagatose 1,6-bisphosphate + IDP ⇌ ITP(3-) + D-tagatofuranose 6-phosphate(2-) in the intracellular. ITP:D-Tagatose 6-phosphate 1-phosphotransferase (EC 2.7.1.11), encoded by SmuNN2025_0855 or SmuNN2025_0616.
- D-tagatofuranose 6-phosphate(2-) ⇌ D-galactose 6-phosphate in the intracellular. D-Galactose 6-phosphate ketol-isomerase (EC 5.3.1.26), encoded by SmuNN2025_0614 or SmuNN2025_0615 or MetaCyc_GH9C_667_MONOMER or MetaCyc_GH9C_668_MONOMER.
- H2O + lactose 6-phosphate ⇌ beta-D-glucose + D-galactose 6-phosphate in the intracellular. Lactose 6-phosphate 6-phosphogalactohydrolase (EC 3.2.1.85), encoded by SmuNN2025_0620 or MetaCyc_GH9C_673_MONOMER.
- UDP-alpha-D-galactose ⇌ UDP-alpha-D-galactofuranose in the intracellular. UDP-D-galactopyranose furanomutase (EC 5.4.99.9), no gene assigned.
- H(+) + alpha-D-glucose 6-phosphate(2-) + ADP ⇌ ATP + alpha-D-glucose in the intracellular. ATP:alpha-D-glucose 6-phosphotransferase (EC 2.7.1.1, 2.7.1.2), encoded by SmuNN2025_1429.
- H2O + alpha-D-glucose 6-phosphate(2-) ⇌ phosphate + alpha-D-glucose in the intracellular. alpha-D-Glucose 6-phosphate phosphohydrolase (EC 3.1.3.9), encoded by SmuNN2025_1429.
- D-tagatose 1,6-bisphosphate ⇌ D-glyceraldehyde 3-phosphate + glycerone phosphate in the intracellular. D-tagatose 1,6-bisphosphate D-glyceraldehyde-3-phosphate-lyase (glycerone-phosphate-forming) (EC 4.1.2.40), encoded by SmuNN2025_0106 or SmuNN2025_0617 or MetaCyc_GH9C_670_MONOMER or MetaCyc_GH9C_1515_MONOMER.
- 2 H(+) + lactose 6-phosphate + Protein histidine ⇌ lactose + Protein N(pi)-phospho-L-histidine in the intracellular. Protein-N(pai)-phosphohistidine:sugar N(pai)-phosphotransferase (EC 2.7.1.69), encoded by SmuNN2025_0618 or SmuNN2025_0619.
- 2 H(+) + Protein histidine + N-acetyl-D-galactosamine 6-phosphate ⇌ N-acetyl-D-galactosamine + Protein N(pi)-phospho-L-histidine in the intracellular. Protein-N(pai)-phosphohistidine:N-Acetyl-D-galactosamine N(pai)-phosphotransferase (EC 2.7.1.69), encoded by SmuNN2025_0195.
- 2 H(+) + D-galactosamine 6-phosphate + Protein histidine ⇌ Protein N(pi)-phospho-L-histidine + D-Chondrosamine in the intracellular. Protein-N(pai)-phosphohistidine:D-Galactosamine N(pai)-phosphotransferase (EC 2.7.1.69), encoded by SmuNN2025_0195.
- H2O + N-acetyl-D-galactosamine 6-phosphate ⇌ acetate + D-galactosamine 6-phosphate in the intracellular. N-acetyl-D-galactosamine 6-phosphate amidohydrolase (EC 3.5.1.25), encoded by MetaCyc_GH9C_1584_MONOMER.